One subsystem of Model Exported from COBRA Toolbox (Porthmeus/MeMoMe), a genome-scale metabolic model of an organism or community that the file does not name: 7 reactions.

1. Ribonucleotide reductase: UTP, EC 1.17.4.2
   UTP + trdrd → H2O + dUTP + trdox  (cytosol)

2. dUTP nucleotidohydrolase, EC 3.6.1.19, 3.6.1.23
   H2O + dUTP → PPi + H+ + dUMP  (cytosol) Closed in the default model.

3. 5,10-Methylenetetrahydrofolate:dUMP C-methyltransferase, EC 2.1.1.45
   5-10-Methylenetetrahydrofolate + dUMP → dTMP + Dihydrofolate  (cytosol)

4. ATP:dTMP phosphotransferase, EC 2.7.4.12, 2.7.4.13, 2.7.4.9
   ATP + dTMP ⇌ ADP + dTDP  (cytosol)

5. ATP:nucleoside-diphosphate phosphatransferase, EC 2.7.4.6
   ATP + dTDP ⇌ ADP + TTP  (cytosol)

6. 2'-Deoxyuridine 5'-diphosphate:oxidized-thioredoxin 2'-oxidoreductase, EC 1.17.4.1
   UDP + trdrd → H2O + dUDP + trdox  (cytosol)

7. ATP:nucleoside-diphosphate phosphatransferase, EC 2.7.4.6
   ATP + dUDP → ADP + dUTP  (cytosol)

Subsystem: (32) Pyrimidine Nucleotide Biosynthesis- pyrimidine deoxyribonucleotides de novo biosynthesis III